AGORA2 Salmonella enterica subsp enterica serovar Choleraesuis str: Glycerophospholipid metabolism (part 2 of 2)
Organism: Salmonella enterica subsp enterica serovar Choleraesuis str
204 reactions and 66 genes.

104. isotetradecanoyl-glycerol-3-phosphate O-acyltransferase (G3PATI14), EC 2.3.1.15
   Glycerol 3-phosphate + H+ + fa1coa,Iso-C14:0 CoA Isotetradecanoyl-CoA -> 1-isotetradecanoyl-sn-glycerol 3-phosphate (12-methyl-tridecanoyl, iso-C14) + CoA  (cytosol)
   Genes: (WP_001272784.1 or SEEC0708_RS21265) or (SEEC0708_RS13260 and SEEC0708_RS03195)

105. isotetradecanoyl-1-acylglycerol-3-phosphate O-acyltransferase (ACOAAGPATI14), EC 2.3.1.51
   1-isotetradecanoyl-sn-glycerol 3-phosphate (12-methyl-tridecanoyl, iso-C14) + fa1coa,Iso-C14:0 CoA Isotetradecanoyl-CoA -> CoA + H+ + 1,2-diisotetradecanoyl-sn-glycerol 3-phosphate (12-methyl-tridecanoyl, iso-C14)  (cytosol)
   Genes: SEEC0708_RS03365

106. isotetradecanoyl-phosphatidate cytidylyltransferase (DASYNI14), EC 2.7.7.41
   CTP + H+ + 1,2-diisotetradecanoyl-sn-glycerol 3-phosphate (12-methyl-tridecanoyl, iso-C14) -> CDP-1,2-diisotetradecanoylglycerol (12-methyl-tridecanoyl, iso-C14) + Diphosphate  (cytosol)
   Genes: WP_000922422.1 or SEEC0708_RS18305

107. isotetradecanoyl-CDPdiacylglycerolsn-glycerol-3-phosphate 3-phosphatidyltransferase (PGSAI14), EC 2.7.8.5
   CDP-1,2-diisotetradecanoylglycerol (12-methyl-tridecanoyl, iso-C14) + Glycerol 3-phosphate -> CMP + H+ + Phosphatidylglycerophosphate (12-methyltridecanoyl, iso-C14)  (cytosol)
   Genes: SEEC0708_RS09435 or WP_001160192.1

108. isotetradecanoyl-Phosphatidylglycerophosphate phosphohydrolase (PGPPI14), EC 3.1.3.27
   H2O + Phosphatidylglycerophosphate (12-methyltridecanoyl, iso-C14) -> Phosphatidylglycerol (12-methyltridecanoyl, iso-C14) + phosphate  (cytosol)
   Genes: (SEEC0708_RS17225 or WP_000154063.1) or (SEEC0708_RS10620 or WP_000948651.1)

109. isotetradecanoyl-CDPdiacylglycerol-serine O-phosphatidyltransferase (PSSAI14), EC 2.7.8.8
   CDP-1,2-diisotetradecanoylglycerol (12-methyl-tridecanoyl, iso-C14) + L-serine -> CMP + H+ + Phosphatidylserine (12-methyl-tridecanoyl, iso-C14)  (cytosol)
   Genes: SEEC0708_RS05930

110. isotetradecanoyl-phosphatidylserine decarboxylase (PSDI14), EC 4.1.1.65
   H+ + Phosphatidylserine (12-methyl-tridecanoyl, iso-C14) -> CO2 + Phosphatidylethanolamine (12-methyl-tridecanoyl, iso-C14)  (cytosol)
   Genes: SEEC0708_RS20690

111. isopentadecanoyl-glycerol-3-phosphate O-acyltransferase (G3PATI15), EC 2.3.1.15
   Glycerol 3-phosphate + H+ + fa3coa,Iso-C15:0 CoA Isopentadecanoyl-CoA -> 1-isopentadecanoyl-sn-glycerol 3-phosphate (13-methyl-tetradecanoyl, iso-C15) + CoA  (cytosol)
   Genes: (SEEC0708_RS21265 or WP_001272784.1) or (SEEC0708_RS03195 and SEEC0708_RS13260)

112. isopentadecanoyl-1-acylglycerol-3-phosphate O-acyltransferase (ACOAAGPATI15), EC 2.3.1.51
   1-isopentadecanoyl-sn-glycerol 3-phosphate (13-methyl-tetradecanoyl, iso-C15) + fa3coa,Iso-C15:0 CoA Isopentadecanoyl-CoA -> CoA + H+ + 1,2-diisopentadecanoyl-sn-glycerol 3-phosphate (13-methyl-tetradecanoyl, iso-C15)  (cytosol)
   Genes: SEEC0708_RS03365

113. isopentadecanoyl-phosphatidate cytidylyltransferase (DASYNI15), EC 2.7.7.41
   CTP + H+ + 1,2-diisopentadecanoyl-sn-glycerol 3-phosphate (13-methyl-tetradecanoyl, iso-C15) -> CDP-1,2-diisopentadecanoylglycerol (13-methyl-tetradecanoyl, iso-C15) + Diphosphate  (cytosol)
   Genes: WP_000922422.1 or SEEC0708_RS18305

114. isopentadecanoyl-CDPdiacylglycerolsn-glycerol-3-phosphate 3-phosphatidyltransferase (PGSAI15), EC 2.7.8.5
   CDP-1,2-diisopentadecanoylglycerol (13-methyl-tetradecanoyl, iso-C15) + Glycerol 3-phosphate -> CMP + H+ + Phosphatidylglycerophosphate (13-methyltetradecanoyl, iso-C15)  (cytosol)
   Genes: SEEC0708_RS09435 or WP_001160192.1

115. isopentadecanoyl-Phosphatidylglycerophosphate phosphohydrolase (PGPPI15), EC 3.1.3.27
   H2O + Phosphatidylglycerophosphate (13-methyltetradecanoyl, iso-C15) -> Phosphatidylglycerol (13-methyltetradecanoyl, iso-C15) + phosphate  (cytosol)
   Genes: (SEEC0708_RS17225 or WP_000154063.1) or (WP_000948651.1 or SEEC0708_RS10620)

116. isopentadecanoyl-CDPdiacylglycerol-serine O-phosphatidyltransferase (PSSAI15), EC 2.7.8.8
   CDP-1,2-diisopentadecanoylglycerol (13-methyl-tetradecanoyl, iso-C15) + L-serine -> CMP + H+ + Phosphatidylserine (13-methyl-tetradecanoyl, iso-C15)  (cytosol)
   Genes: SEEC0708_RS05930

117. isopentadecanoyl-phosphatidylserine decarboxylase (PSDI15), EC 4.1.1.65
   H+ + Phosphatidylserine (13-methyl-tetradecanoyl, iso-C15) -> CO2 + Phosphatidylethanolamine (13-methyl-tetradecanoyl, iso-C15)  (cytosol)
   Genes: SEEC0708_RS20690

118. isohexadecanoyl-glycerol-3-phosphate O-acyltransferase (G3PATI16), EC 2.3.1.15
   Glycerol 3-phosphate + H+ + fa6coa,Iso-C16:0 CoA Isohexadecanoyl-CoA -> 1-isohexadecanoyl-sn-glycerol 3-phosphate (14-methyl-pentadecanoyl, iso-C16) + CoA  (cytosol)
   Genes: (WP_001272784.1 or SEEC0708_RS21265) or (SEEC0708_RS13260 and SEEC0708_RS03195)

119. isohexadecanoyl-1-acylglycerol-3-phosphate O-acyltransferase (ACOAAGPATI16), EC 2.3.1.51
   1-isohexadecanoyl-sn-glycerol 3-phosphate (14-methyl-pentadecanoyl, iso-C16) + fa6coa,Iso-C16:0 CoA Isohexadecanoyl-CoA -> CoA + H+ + 1,2-diisohexadecanoyl-sn-glycerol 3-phosphate (14-methyl-pentadecanoyl, iso-C16)  (cytosol)
   Genes: SEEC0708_RS03365

120. isohexadecanoyl-phosphatidate cytidylyltransferase (DASYNI16), EC 2.7.7.41
   CTP + H+ + 1,2-diisohexadecanoyl-sn-glycerol 3-phosphate (14-methyl-pentadecanoyl, iso-C16) -> CDP-1,2-diisohexadecanoylglycerol (14-methyl-pentadecanoyl, iso-C16) + Diphosphate  (cytosol)
   Genes: SEEC0708_RS18305 or WP_000922422.1

121. isohexadecanoyl-CDPdiacylglycerolsn-glycerol-3-phosphate 3-phosphatidyltransferase (PGSAI16), EC 2.7.8.5
   CDP-1,2-diisohexadecanoylglycerol (14-methyl-pentadecanoyl, iso-C16) + Glycerol 3-phosphate -> CMP + H+ + Phosphatidylglycerophosphate (14-methylpentadecanoyl, iso-C16)  (cytosol)
   Genes: SEEC0708_RS09435 or WP_001160192.1

122. isohexadecanoyl-Phosphatidylglycerophosphate phosphohydrolase (PGPPI16), EC 3.1.3.27
   H2O + Phosphatidylglycerophosphate (14-methylpentadecanoyl, iso-C16) -> Phosphatidylglycerol (14-methylpentadecanoyl, iso-C16) + phosphate  (cytosol)
   Genes: (WP_000154063.1 or SEEC0708_RS17225) or (SEEC0708_RS10620 or WP_000948651.1)

123. isohexadecanoyl-CDPdiacylglycerol-serine O-phosphatidyltransferase (PSSAI16), EC 2.7.8.8
   CDP-1,2-diisohexadecanoylglycerol (14-methyl-pentadecanoyl, iso-C16) + L-serine -> CMP + H+ + Phosphatidylserine (14-methyl-pentadecanoyl, iso-C16)  (cytosol)
   Genes: SEEC0708_RS05930

124. isohexadecanoyl-phosphatidylserine decarboxylase (PSDI16), EC 4.1.1.65
   H+ + Phosphatidylserine (14-methyl-pentadecanoyl, iso-C16) -> CO2 + Phosphatidylethanolamine (14-methyl-pentadecanoyl, iso-C16)  (cytosol)
   Genes: SEEC0708_RS20690

125. isoheptadecanoyl-glycerol-3-phosphate O-acyltransferase (G3PATI17), EC 2.3.1.15
   Glycerol 3-phosphate + fa11coa, Iso-C17:0 CoA Isoheptadecanoyl-CoA -> 1-isoheptadecanoyl-sn-glycerol 3-phosphate (15-methyl-hexadecanoyl, iso-C17) + CoA  (cytosol)
   Genes: (WP_001272784.1 or SEEC0708_RS21265) or (SEEC0708_RS03195 and SEEC0708_RS13260)

126. isoheptadecanoyl-1-acylglycerol-3-phosphate O-acyltransferase (ACOAAGPATI17), EC 2.3.1.51
   1-isoheptadecanoyl-sn-glycerol 3-phosphate (15-methyl-hexadecanoyl, iso-C17) + fa11coa, Iso-C17:0 CoA Isoheptadecanoyl-CoA -> CoA + 1,2-diisoheptadecanoyl-sn-glycerol 3-phosphate (15-methyl-hexadecanoyl, iso-C17)  (cytosol)
   Genes: SEEC0708_RS03365

127. isoheptadecanoyl-phosphatidate cytidylyltransferase (DASYNI17), EC 2.7.7.41
   CTP + H+ + 1,2-diisoheptadecanoyl-sn-glycerol 3-phosphate (15-methyl-hexadecanoyl, iso-C17) -> CDP-1,2-diisoheptadecanoylglycerol (15-methyl-hexadecanoyl, iso-C17) + Diphosphate  (cytosol)
   Genes: SEEC0708_RS18305 or WP_000922422.1

128. isoheptadecanoyl-CDPdiacylglycerolsn-glycerol-3-phosphate 3-phosphatidyltransferase (PGSAI17), EC 2.7.8.5
   CDP-1,2-diisoheptadecanoylglycerol (15-methyl-hexadecanoyl, iso-C17) + Glycerol 3-phosphate -> CMP + H+ + Phosphatidylglycerophosphate (15-methyl-hexadecanoyl, iso-C17)  (cytosol)
   Genes: SEEC0708_RS09435 or WP_001160192.1

129. isoheptadecanoyl-Phosphatidylglycerophosphate phosphohydrolase (PGPPI17), EC 3.1.3.27
   H2O + Phosphatidylglycerophosphate (15-methyl-hexadecanoyl, iso-C17) -> Phosphatidylglycerol (15-methyl-hexadecanoyl, iso-C17) + phosphate  (cytosol)
   Genes: (SEEC0708_RS17225 or WP_000154063.1) or (WP_000948651.1 or SEEC0708_RS10620)

130. isoheptadecanoyl-CDPdiacylglycerol-serine O-phosphatidyltransferase (PSSAI17), EC 2.7.8.8
   CDP-1,2-diisoheptadecanoylglycerol (15-methyl-hexadecanoyl, iso-C17) + L-serine -> CMP + H+ + Phosphatidylserine (15-methyl-hexadecanoyl, iso-C17)  (cytosol)
   Genes: SEEC0708_RS05930

131. isoheptadecanoyl-phosphatidylserine decarboxylase (PSDI17), EC 4.1.1.65
   H+ + Phosphatidylserine (15-methyl-hexadecanoyl, iso-C17) -> CO2 + Phosphatidylethanolamine (15-methyl-hexadecanoyl, iso-C17)  (cytosol)
   Genes: SEEC0708_RS20690

132. Glycerol-3-Phosphate Dehydrogenase (NAD) (G3PD1), EC 1.1.1.94
   Glycerol 3-phosphate + NAD+ <-> Dihydroxyacetone phosphate + H+ + NADH  (cytosol)
   Genes: SEEC0708_RS00725 or SEEC0708_RS00725

133. Alkaline Phosphatase (ALKP), EC 3.1.3.1
   Dihydroxyacetone phosphate + H2O -> glycerone + phosphate  (cytosol)
   Genes: WP_000985570.1 or WP_000217910.1

134. Acyl-CoA:glycerone-phosphate O-acyltransferase (GPOAT)
   Acyl coenzyme A + Dihydroxyacetone phosphate <-> 1-acylglycerone 3-phosphate(2-) + CoA + H+  (cytosol)
   Genes: SEEC0708_RS21540 or WP_001122767.1

135. glycerol-3-phosphate dehydrogenase (NADP) (G3PD2), EC 1.1.1.94
   Glycerol 3-phosphate + NADP+ -> Dihydroxyacetone phosphate + H+ + NADPH  (cytosol)
   Genes: SEEC0708_RS00725 or SEEC0708_RS00725

136. glycerol-3-phosphate dehydrogenase (ubiquinone-8) (G3PD5), EC 1.1.99.5
   Glycerol 3-phosphate + Ubiquinone-8 -> Dihydroxyacetone phosphate + Ubiquinol-8  (cytosol)
   Genes: WP_000448180.1

137. glycerol-3-phosphate dehydrogenase (menaquinone-8) (G3PD6), EC 1.1.99.5
   Glycerol 3-phosphate + Menaquinone 8 -> Dihydroxyacetone phosphate + Menaquinol 8  (cytosol)
   Genes: SEEC0708_RS01630 or (SEEC0708_RS07820 and (SEEC0708_RS07815 or WP_000667149.1))

138. glycerol-3-phosphate dehydrogenase (demethylmenaquinone-8) (G3PD7), EC 1.1.99.5
   2-Demethylmenaquinone 8 + Glycerol 3-phosphate -> 2-Demethylmenaquinol 8 + Dihydroxyacetone phosphate  (cytosol)
   Genes: SEEC0708_RS01630 or ((WP_000667149.1 or SEEC0708_RS07815) and SEEC0708_RS07820)

139. glycerol 3 phosphate dehydrogenase FAD irreversible (G3PD8i)
   FAD + Glycerol 3-phosphate -> Dihydroxyacetone phosphate + FADH2  (cytosol)
   Genes: (WP_000667149.1 or SEEC0708_RS07815) or SEEC0708_RS01630 or SEEC0708_RS07820 or WP_000448180.1

140. Phosphatidylserine syntase (n-C14:0) (PSSA140), EC 2.7.8.8
   CDP-1,2-ditetradecanoylglycerol + L-serine -> CMP + H+ + phosphatidylserine (ditetradecanoyl, n-C14:0)  (cytosol)
   Genes: SEEC0708_RS05930

141. Phosphatidylserine decarboxylase (n-C14:0) (PSD140), EC 4.1.1.65
   H+ + phosphatidylserine (ditetradecanoyl, n-C14:0) -> CO2 + phosphatidylethanolamine (ditetradecanoyl, n-C14:0)  (cytosol)
   Genes: SEEC0708_RS20690

142. N-Acyl-L-amino-acid amidohydrolase (ALAAH)
   N-Acyl-L-amino acid + H2O <-> R total + H+ + L-2-Amino acid  (cytosol)
   Genes: WP_001277825.1

143. CDP-choline:1-alkyl-2-acetylglycerol cholinephosphotransferase (CDPCCPT)
   1-Alkyl-2-acetyl-sn-glycerol + CDPcholine <-> 2-Acetyl-1-alkyl-sn-glycero-3-phosphocholine + CMP + H+  (cytosol)
   Genes: WP_000052221.1

144. 6-carboxyhexanoate-CoA ligase (CHCOAL), EC 6.2.1.14
   ATP + CoA + Pimelate -> AMP + Pimeloyl-CoA + Diphosphate  (cytosol)

145. diacylglycerol kinase (n-C12:0) (DAGK120), EC 2.7.1.107
   1,2-Diacyl-sn-glycerol (didodecanoyl, n-C12:0) + ATP -> ADP + H+ + 1,2-didodecanoyl-sn-glycerol 3-phosphate  (cytosol)
   Genes: WP_000002900.1 or SEEC0708_RS21260

146. diacylglycerol kinase (n-C14:0) (DAGK140), EC 2.7.1.107
   1,2-Diacyl-sn-glycerol (ditetradecanoyl, n-C14:0) + ATP -> ADP + H+ + 1,2-ditetradecanoyl-sn-glycerol 3-phosphate  (cytosol)
   Genes: WP_000002900.1 or SEEC0708_RS21260

147. diacylglycerol kinase (n-C14:1) (DAGK141), EC 2.7.1.107
   1,2-Diacyl-sn-glycerol (ditetradec-7-enoyl, n-C14:1) + ATP -> ADP + H+ + 1,2-ditetradec-7-enoyl-sn-glycerol 3-phosphate  (cytosol)
   Genes: SEEC0708_RS21260 or WP_000002900.1

148. diacylglycerol kinase (n-C16:0) (DAGK160), EC 2.7.1.107
   1,2-Diacyl-sn-glycerol (dihexadecanoyl, n-C16:0) + ATP -> ADP + H+ + 1,2-dihexadecanoyl-sn-glycerol 3-phosphate  (cytosol)
   Genes: WP_000002900.1 or SEEC0708_RS21260

149. diacylglycerol kinase (n-C16:1) (DAGK161), EC 2.7.1.107
   1,2-Diacyl-sn-glycerol (dihexadec-9-enoyl, n-C16:1) + ATP -> ADP + H+ + 1,2-dihexadec-9-enoyl-sn-glycerol 3-phosphate  (cytosol)
   Genes: WP_000002900.1 or SEEC0708_RS21260

150. diacylglycerol kinase (n-C18:0) (DAGK180), EC 2.7.1.107
   1,2-Diacyl-sn-glycerol (dioctadecanoyl, n-C18:0) + ATP -> ADP + H+ + 1,2-dioctadecanoyl-sn-glycerol 3-phosphate  (cytosol)
   Genes: SEEC0708_RS21260 or WP_000002900.1

151. diacylglycerol kinase (n-C18:1) (DAGK181), EC 2.7.1.107
   1,2-Diacyl-sn-glycerol (dioctadec-11-enoyl, n-C18:1) + ATP -> ADP + H+ + 1,2-dioctadec-11-enoyl-sn-glycerol 3-phosphate  (cytosol)
   Genes: WP_000002900.1 or SEEC0708_RS21260

152. Ethanolamine-Phosphate Cytidylyltransferase (EPCTX), EC 2.7.7.14
   (2-Aminoethyl)phosphonate + CTP + H+ -> CMP-2-aminoethylphosphonate + Diphosphate  (cytosol)
   Genes: SEEC0708_RS16075

153. Glycerophosphodiester Phosphodiesterase (Glycerophosphocholine) (GPDDA1), EC 3.1.4.2, 3.1.4.46
   sn-Glycero-3-phosphocholine + H2O -> Choline + Glycerol 3-phosphate + H+  (cytosol)
   Genes: (WP_000858952.1 or WP_000073545.1 or SEEC0708_RS01500) or SEEC0708_RS07830

154. Choline dehydrogenase (NADP) (CHOLDH)
   Choline + NADP+ <-> betaine aldehyde + H+ + NADPH  (cytosol)
   Genes: WP_000152563.1 or SEEC0708_RS20010 or WP_053253562.1 or SEEC0708_RS23695 or SEEC0708_RS11360 or SEEC0708_RS10430

155. Phosphatidylcholine:Sterol O-Acyltransferase (HMR_0634), EC 2.3.1.43
   cholesterol + Phosphatidylcholine -> lysophosphatidylcholine + cholesterol ester  (cytosol)
   Genes: SEEC0708_RS15145 or WP_053253450.1

156. Lysolecithin 2,3-acylmutase (LPCHOL23AM)
   2-Acyl-Sn-Glycero-3-Phosphocholine <-> lysophosphatidylcholine  (cytosol)
   Genes: WP_000071169.1 or SEEC0708_RS02770

157. anteisoheptadecanoyl-Diacylglycerol kinase (IAHDGK), EC 2.7.1.107
   1,2-Dianteisoheptadecanoyl-sn-glycerol + ATP -> ADP + H+ + 1,2-dianteisoheptadecanoyl-sn-glycerol 3-phosphate (14-methyl-hexadecanoyl, anteiso-C17)  (cytosol)
   Genes: SEEC0708_RS21260 or WP_000002900.1

158. anteisopentadecanoyl-Diacylglycerol kinase (IAPDGK), EC 2.7.1.107
   1,2-Dianteisopentadecanoyl-sn-glycerol + ATP -> ADP + H+ + 1,2-dianteisopentadecanoyl-sn-glycerol 3-phosphate (12-methyl-tetradecanoyl, anteiso-C15)  (cytosol)
   Genes: SEEC0708_RS21260 or WP_000002900.1

159. isoheptadecanoyl-Diacylglycerol kinase (IHDGK), EC 2.7.1.107
   1,2-Diisoheptadecanoyl-sn-glycerol + ATP -> ADP + H+ + 1,2-diisoheptadecanoyl-sn-glycerol 3-phosphate (15-methyl-hexadecanoyl, iso-C17)  (cytosol)
   Genes: WP_000002900.1 or SEEC0708_RS21260

160. isohexadecanoyl-Diacylglycerol kinase (IHXDGK), EC 2.7.1.107
   1,2-Diisohexadecanoyl-sn-glycerol + ATP -> ADP + H+ + 1,2-diisohexadecanoyl-sn-glycerol 3-phosphate (14-methyl-pentadecanoyl, iso-C16)  (cytosol)
   Genes: SEEC0708_RS21260 or WP_000002900.1

161. isopentadecanoyl-Diacylglycerol kinase (IPDGK), EC 2.7.1.107
   1,2-Diisopentadecanoyl-sn-glycerol + ATP -> ADP + H+ + 1,2-diisopentadecanoyl-sn-glycerol 3-phosphate (13-methyl-tetradecanoyl, iso-C15)  (cytosol)
   Genes: SEEC0708_RS21260 or WP_000002900.1

162. isotetradecanoyl-Diacylglycerol kinase (ITDGK), EC 2.7.1.107
   1,2-Diisotetradecanoyl-sn-glycerol + ATP -> ADP + H+ + 1,2-diisotetradecanoyl-sn-glycerol 3-phosphate (12-methyl-tridecanoyl, iso-C14)  (cytosol)
   Genes: SEEC0708_RS21260 or WP_000002900.1

163. Lysophospholipase L1 (2-acylglycerophosphoethanolamine, n-C12:0) (LPLIPAL1E120), EC 3.1.1.5
   1-Acyl-sn-glycero-3-phosphoethanolamine (n-C12:0) + H2O -> laurate + sn-Glycero-3-phosphoethanolamine + H+  (cytosol)
   Genes: WP_000487685.1 or SEEC0708_RS22840

164. Glycerophosphodiester phosphodiesterase (Glycerophosphoethanolamine) (GPDDA2), EC 3.1.4.46
   sn-Glycero-3-phosphoethanolamine + H2O -> Ethanolamine + Glycerol 3-phosphate + H+  (cytosol)
   Genes: (SEEC0708_RS01500 or WP_000858952.1 or WP_000073545.1) or SEEC0708_RS07830

165. Lysophospholipase L1 (2-acylglycerophosphoethanolamine, n-C14:0) (LPLIPAL1E140), EC 3.1.1.5
   1-Acyl-sn-glycero-3-phosphoethanolamine (n-C14:0) + H2O -> sn-Glycero-3-phosphoethanolamine + H+ + tetradecanoate (n-C14:0)  (cytosol)
   Genes: SEEC0708_RS22840 or WP_000487685.1

166. Lysophospholipase L1 (2-acylglycerophosphoethanolamine, n-C14:1) (LPLIPAL1E141), EC 3.1.1.5
   1-Acyl-sn-glycero-3-phosphoethanolamine (n-C14:1) + H2O -> sn-Glycero-3-phosphoethanolamine + H+ + tetradecenoate (n-C14:1)  (cytosol)
   Genes: WP_000487685.1 or SEEC0708_RS22840

167. Lysophospholipase L1 (2-acylglycerophosphoethanolamine, n-C16:0) (LPLIPAL1E160), EC 3.1.1.5
   1-Acyl-sn-glycero-3-phosphoethanolamine (n-C16:0) + H2O -> sn-Glycero-3-phosphoethanolamine + H+ + Hexadecanoate (n-C16:0)  (cytosol)
   Genes: WP_000487685.1 or SEEC0708_RS22840

168. Lysophospholipase L1 (2-acylglycerophosphoethanolamine, n-C16:1) (LPLIPAL1E161), EC 3.1.1.5
   1-Acyl-sn-glycero-3-phosphoethanolamine (n-C16:1) + H2O -> sn-Glycero-3-phosphoethanolamine + H+ + Hexadecenoate (n-C16:1)  (cytosol)
   Genes: SEEC0708_RS22840 or WP_000487685.1

169. Lysophospholipase L1 (2-acylglycerophosphoethanolamine, n-C18:0) (LPLIPAL1E180), EC 3.1.1.5
   1-Acyl-sn-glycero-3-phosphoethanolamine (n-C18:0) + H2O -> sn-Glycero-3-phosphoethanolamine + H+ + octadecanoate (n-C18:0)  (cytosol)
   Genes: WP_000487685.1 or SEEC0708_RS22840

170. Lysophospholipase L1 (2-acylglycerophosphoethanolamine, n-C18:1) (LPLIPAL1E181), EC 3.1.1.5
   1-Acyl-sn-glycero-3-phosphoethanolamine (n-C18:1) + H2O -> sn-Glycero-3-phosphoethanolamine + H+ + octadecenoate (n-C18:1)  (cytosol)
   Genes: WP_000487685.1 or SEEC0708_RS22840

171. Lysophospholipase L1 (2-acylglycerophosphoglycerol, n-C12:0) (LPLIPAL1G120), EC 3.1.1.5
   1-Acyl-sn-glycero-3-phosphoglycerol (n-C12:0) + H2O -> laurate + Glycerophosphoglycerol + H+  (cytosol)
   Genes: WP_000487685.1 or SEEC0708_RS22840

172. Glycerophosphodiester phosphodiesterase (Glycerophosphoglycerol) (GPDDA4), EC 3.1.4.46
   Glycerophosphoglycerol + H2O -> Glycerol 3-phosphate + Glycerol + H+  (cytosol)
   Genes: (WP_000073545.1 or WP_000858952.1 or SEEC0708_RS01500) or SEEC0708_RS07830

173. Lysophospholipase L1 (2-acylglycerophosphoglycerol, n-C14:0) (LPLIPAL1G140), EC 3.1.1.5
   1-Acyl-sn-glycero-3-phosphoglycerol (n-C14:0) + H2O -> Glycerophosphoglycerol + H+ + tetradecanoate (n-C14:0)  (cytosol)
   Genes: SEEC0708_RS22840 or WP_000487685.1

174. Lysophospholipase L1 (2-acylglycerophosphoglycerol, n-C14:1) (LPLIPAL1G141), EC 3.1.1.5
   1-Acyl-sn-glycero-3-phosphoglycerol (n-C14:1) + H2O -> Glycerophosphoglycerol + H+ + tetradecenoate (n-C14:1)  (cytosol)
   Genes: SEEC0708_RS22840 or WP_000487685.1

175. Lysophospholipase L1 (2-acylglycerophosphoglycerol, n-C16:0) (LPLIPAL1G160), EC 3.1.1.5
   1-Acyl-sn-glycero-3-phosphoglycerol (n-C16:0) + H2O -> Glycerophosphoglycerol + H+ + Hexadecanoate (n-C16:0)  (cytosol)
   Genes: SEEC0708_RS22840 or WP_000487685.1

176. Lysophospholipase L1 (2-acylglycerophosphoglycerol, n-C16:1) (LPLIPAL1G161), EC 3.1.1.5
   1-Acyl-sn-glycero-3-phosphoglycerol (n-C16:1) + H2O -> Glycerophosphoglycerol + H+ + Hexadecenoate (n-C16:1)  (cytosol)
   Genes: WP_000487685.1 or SEEC0708_RS22840

177. Lysophospholipase L1 (2-acylglycerophosphoglycerol, n-C18:0) (LPLIPAL1G180), EC 3.1.1.5
   1-Acyl-sn-glycero-3-phosphoglycerol (n-C18:0) + H2O -> Glycerophosphoglycerol + H+ + octadecanoate (n-C18:0)  (cytosol)
   Genes: SEEC0708_RS22840 or WP_000487685.1

178. Lysophospholipase L1 (2-acylglycerophosphoglycerol, n-C18:1) (LPLIPAL1G181), EC 3.1.1.5
   1-Acyl-sn-glycero-3-phosphoglycerol (n-C18:1) + H2O -> Glycerophosphoglycerol + H+ + octadecenoate (n-C18:1)  (cytosol)
   Genes: WP_000487685.1 or SEEC0708_RS22840

179. Lysophospholipase L2 (2-acylglycerophosphotidate, n-C12:0) (LPLIPAL2A120), EC 3.1.1.5
   2-dodecanoyl-sn-glycerol 3-phosphate + H2O -> laurate + Glycerol 3-phosphate + 2 H+  (cytosol)
   Genes: SEEC0708_RS22840 or WP_000487685.1

180. Lysophospholipase L2 (2-acylglycerophosphotidate, n-C14:0) (LPLIPAL2A140), EC 3.1.1.5
   2-tetradecanoyl-sn-glycerol 3-phosphate + H2O -> Glycerol 3-phosphate + 2 H+ + tetradecanoate (n-C14:0)  (cytosol)
   Genes: SEEC0708_RS22840 or WP_000487685.1

181. Lysophospholipase L2 (2-acylglycerophosphotidate, n-C14:1) (LPLIPAL2A141), EC 3.1.1.5
   2-tetradec-7-enoyl-sn-glycerol 3-phosphate + H2O -> Glycerol 3-phosphate + 2 H+ + tetradecenoate (n-C14:1)  (cytosol)
   Genes: WP_000487685.1 or SEEC0708_RS22840

182. Lysophospholipase L2 (2-acylglycerophosphotidate, n-C16:0) (LPLIPAL2A160), EC 3.1.1.5
   2-hexadecanoyl-sn-glycerol 3-phosphate + H2O -> Glycerol 3-phosphate + 2 H+ + Hexadecanoate (n-C16:0)  (cytosol)
   Genes: SEEC0708_RS22840 or WP_000487685.1

183. Lysophospholipase L2 (2-acylglycerophosphotidate, n-C16:1) (LPLIPAL2A161), EC 3.1.1.5
   2-hexadec-9-enoyl-sn-glycerol 3-phosphate + H2O -> Glycerol 3-phosphate + 2 H+ + Hexadecenoate (n-C16:1)  (cytosol)
   Genes: SEEC0708_RS22840 or WP_000487685.1

184. Lysophospholipase L2 (2-acylglycerophosphotidate, n-C18:0) (LPLIPAL2A180), EC 3.1.1.5
   2-octadecanoyl-sn-glycerol 3-phosphate + H2O -> Glycerol 3-phosphate + 2 H+ + octadecanoate (n-C18:0)  (cytosol)
   Genes: WP_000487685.1 or SEEC0708_RS22840

185. Lysophospholipase L2 (2-acylglycerophosphotidate, n-C18:1) (LPLIPAL2A181), EC 3.1.1.5
   2-octadec-11-enoyl-sn-glycerol 3-phosphate + H2O -> Glycerol 3-phosphate + 2 H+ + octadecenoate (n-C18:1)  (cytosol)
   Genes: WP_000487685.1 or SEEC0708_RS22840

186. Lysophospholipase L2 (2-acylglycerophosphoethanolamine, n-C12:0) (LPLIPAL2E120), EC 3.1.1.5
   2-Acyl-sn-glycero-3-phosphoethanolamine (n-C12:0) + H2O -> laurate + sn-Glycero-3-phosphoethanolamine + H+  (cytosol)
   Genes: WP_000487685.1 or SEEC0708_RS22840

187. Lysophospholipase L2 (2-acylglycerophosphoethanolamine, n-C14:0) (LPLIPAL2E140), EC 3.1.1.5
   2-Acyl-sn-glycero-3-phosphoethanolamine (n-C14:0) + H2O -> sn-Glycero-3-phosphoethanolamine + H+ + tetradecanoate (n-C14:0)  (cytosol)
   Genes: WP_000487685.1 or SEEC0708_RS22840

188. Lysophospholipase L2 (2-acylglycerophosphoethanolamine, n-C14:1) (LPLIPAL2E141), EC 3.1.1.5
   2-Acyl-sn-glycero-3-phosphoethanolamine (n-C14:1) + H2O -> sn-Glycero-3-phosphoethanolamine + H+ + tetradecenoate (n-C14:1)  (cytosol)
   Genes: WP_000487685.1 or SEEC0708_RS22840

189. Lysophospholipase L2 (2-acylglycerophosphoethanolamine, n-C16:0) (LPLIPAL2E160), EC 3.1.1.5
   2-Acyl-sn-glycero-3-phosphoethanolamine (n-C16:0) + H2O -> sn-Glycero-3-phosphoethanolamine + H+ + Hexadecanoate (n-C16:0)  (cytosol)
   Genes: WP_000487685.1 or SEEC0708_RS22840

190. Lysophospholipase L2 (2-acylglycerophosphoethanolamine, n-C16:1) (LPLIPAL2E161), EC 3.1.1.5
   2-Acyl-sn-glycero-3-phosphoethanolamine (n-C16:1) + H2O -> sn-Glycero-3-phosphoethanolamine + H+ + Hexadecenoate (n-C16:1)  (cytosol)
   Genes: WP_000487685.1 or SEEC0708_RS22840

191. Lysophospholipase L2 (2-acylglycerophosphoethanolamine, n-C18:0) (LPLIPAL2E180), EC 3.1.1.5
   2-Acyl-sn-glycero-3-phosphoethanolamine (n-C18:0) + H2O -> sn-Glycero-3-phosphoethanolamine + H+ + octadecanoate (n-C18:0)  (cytosol)
   Genes: WP_000487685.1 or SEEC0708_RS22840

192. Lysophospholipase L2 (2-acylglycerophosphoethanolamine, n-C18:1) (LPLIPAL2E181), EC 3.1.1.5
   2-Acyl-sn-glycero-3-phosphoethanolamine (n-C18:1) + H2O -> sn-Glycero-3-phosphoethanolamine + H+ + octadecenoate (n-C18:1)  (cytosol)
   Genes: SEEC0708_RS22840 or WP_000487685.1

193. Lysophospholipase L2 (2-acylglycerophosphoglycerol, n-C12:0) (LPLIPAL2G120), EC 3.1.1.5
   2-Acyl-sn-glycero-3-phosphoglycerol (n-C12:0) + H2O -> laurate + Glycerophosphoglycerol + H+  (cytosol)
   Genes: SEEC0708_RS22840 or WP_000487685.1

194. Lysophospholipase L2 (2-acylglycerophosphoglycerol, n-C14:0) (LPLIPAL2G140), EC 3.1.1.5
   2-Acyl-sn-glycero-3-phosphoglycerol (n-C14:0) + H2O -> Glycerophosphoglycerol + H+ + tetradecanoate (n-C14:0)  (cytosol)
   Genes: WP_000487685.1 or SEEC0708_RS22840

195. Lysophospholipase L2 (2-acylglycerophosphoglycerol, n-C14:1) (LPLIPAL2G141), EC 3.1.1.5
   2-Acyl-sn-glycero-3-phosphoglycerol (n-C14:1) + H2O -> Glycerophosphoglycerol + H+ + tetradecenoate (n-C14:1)  (cytosol)
   Genes: SEEC0708_RS22840 or WP_000487685.1

196. Lysophospholipase L2 (2-acylglycerophosphoglycerol, n-C16:0) (LPLIPAL2G160), EC 3.1.1.5
   2-Acyl-sn-glycero-3-phosphoglycerol (n-C16:0) + H2O -> Glycerophosphoglycerol + H+ + Hexadecanoate (n-C16:0)  (cytosol)
   Genes: SEEC0708_RS22840 or WP_000487685.1

197. Lysophospholipase L2 (2-acylglycerophosphoglycerol, n-C16:1) (LPLIPAL2G161), EC 3.1.1.5
   2-Acyl-sn-glycero-3-phosphoglycerol (n-C16:1) + H2O -> Glycerophosphoglycerol + H+ + Hexadecenoate (n-C16:1)  (cytosol)
   Genes: WP_000487685.1 or SEEC0708_RS22840

198. Lysophospholipase L2 (2-acylglycerophosphoglycerol, n-C18:0) (LPLIPAL2G180), EC 3.1.1.5
   2-Acyl-sn-glycero-3-phosphoglycerol (n-C18:0) + H2O -> Glycerophosphoglycerol + H+ + octadecanoate (n-C18:0)  (cytosol)
   Genes: WP_000487685.1 or SEEC0708_RS22840

199. Lysophospholipase L2 (2-acylglycerophosphoglycerol, n-C18:1) (LPLIPAL2G181), EC 3.1.1.5
   2-Acyl-sn-glycero-3-phosphoglycerol (n-C18:1) + H2O -> Glycerophosphoglycerol + H+ + octadecenoate (n-C18:1)  (cytosol)
   Genes: SEEC0708_RS22840 or WP_000487685.1

200. Serine-phosphoethanolamine ethanolaminephosphohydrolase (SERPEAPH)
   H2O + Serine phosphoethanolamine <-> O-phosphonatoethanaminium(1-) + H+ + L-serine  (cytosol)
   Genes: SEEC0708_RS03315

201. Phosphoethanolamine Cytidyltransferase (PETHCT), EC 2.7.7.14
   CTP + O-phosphonatoethanaminium(1-) + H+ -> CDP-ethanolamine(1-) + Diphosphate  (cytosol)
   Genes: SEEC0708_RS16075

202. Alkyl Acylglycerol Phosphoethanolamine Transferase (AGLPET)
   1-alkyl 2-acylglycerol + CDP-ethanolamine(1-) + H+ -> 1-alkyl 2-acylglycerol 3-phosphoethanolamine + CMP + H2O  (cytosol)
   Genes: WP_000964138.1 or SEEC0708_RS18840

203. S-Adenosyl-L-Methionine:Ethanolamine-Phosphate N-Methyltransferase (r0480), EC 2.1.1.103
   S-Adenosyl-L-methionine + O-phosphonatoethanaminium(1-) <-> N-methylethanolaminium phosphate(1-) + S-Adenosyl-L-homocysteine + H+  (cytosol)
   Genes: WP_000138967.1

204. CTP:N-methylethanolamine-phosphate cytidylyltransferase (MEAPCT)
   N-methylethanolaminium phosphate(1-) + CTP + H+ <-> CDP-N-methylethanolamine + Diphosphate  (cytosol)
   Genes: SEEC0708_RS04635 or WP_000741649.1